Pathway: Degradation of aromatic compounds - Ruminiclostridium papyrosolvens
KEGG pathway rpay01220
Organism: Ruminiclostridium papyrosolvens (Prokaryotes > Bacteria > Clostridia > Ruminiclostridium)
Projected from a reference pathway through KEGG orthologs, so not all of it need apply to this organism.
Class: Pathway map

Reactions
  4-Hydroxy-2-oxopentanoate => Pyruvate + Acetaldehyde. Acetaldehyde + Pyruvate <=> 4-Hydroxy-2-oxopentanoate (R00750, EC 4.1.3.39). Catalysed by 4-hydroxy 2-oxovalerate aldolase: P0092_15850.
  Acetaldehyde => Acetyl-CoA. Acetaldehyde + CoA + NAD+ <=> Acetyl-CoA + NADH + H+ (R00228, EC 1.2.1.10). Catalysed by acetaldehyde dehydrogenase / alcohol dehydrogenase: adhE (P0092_20670), adhE (P0092_21465).
  6-Hydroxyhexanoic acid => Adipate semialdehyde. 6-Hydroxyhexanoic acid + NADP+ <=> Adipate semialdehyde + NADPH + H+ (R05231, EC 1.1.1.2). Catalysed by alcohol dehydrogenase (NADP+): P0092_06375.
  1-Hydroxymethylnaphthalene => 1-Naphthaldehyde. 1-Hydroxymethylnaphthalene + NAD+ <=> 1-Naphthaldehyde + NADH + H+ (R06917, EC 1.1.1.1). Catalysed by acetaldehyde dehydrogenase / alcohol dehydrogenase: adhE.
  (2-Naphthyl)methanol => 2-Naphthaldehyde. (2-Naphthyl)methanol + NAD+ <=> 2-Naphthaldehyde + NADH + H+ (R06927, EC 1.1.1.1). Catalysed by acetaldehyde dehydrogenase / alcohol dehydrogenase: adhE.
